Lysine degradation in Allochromatium vinosum (strain ATCC 17899 / DSM 180 / NBRC 103801 / D)
Subsystem of Path2Models BMID000000140973, a genome-scale metabolic model of Allochromatium vinosum (strain ATCC 17899 / DSM 180 / NBRC 103801 / D). It holds 11 reactions and 8 genes.
The model assigns no subsystems; reactions are grouped by the KEGG pathway of their KEGG reaction, so a group may be only a fragment of its pathway. Arrows are two-way because the pipeline did not curate directions.

1. Acetyl-CoA:acetyl-CoA C-acetyltransferase, EC 2.3.1.16, 2.3.1.9
   CoA + acetoacetyl-CoA(4-) <-> 2 acetyl-CoA(4-)  (intracellular)
   Genes: Alvin_0063

2. D-Lysine:2-oxocarboxylate aminotransferase, EC 2.6.1.21
   a 2-oxocarboxylate + D-lysinium(1+) <-> a D-amino acid + 6-amino-2-oxohexanoic acid zwitterion  (intracellular)
   Genes: Alvin_2865

3. R04313, EC 3.4.-.-
   2 H2O + Protein N6,N6,N6-trimethyl-L-lysine <-> N(6),N(6),N(6)-trimethyl-L-lysine + 2 protein polypeptide chain  (intracellular)
   Genes: Alvin_1066

4. 2-Oxoadipate:lipoamde 2-oxidoreductase(decarboxylating and acceptor-succinylating), EC 1.2.4.2
   2 H(+) + 2-oxoadipate(2-) + Enzyme N6-(lipoyl)lysine <-> CO(2) + [Dihydrolipoyllysine-residue succinyltransferase] S-glutaryldihydrolipoyllysine  (intracellular)
   Genes: Alvin_0293

5. Glutaryl-CoA:dihydrolipoamide S-succinyltransferase, EC 2.3.1.61
   dihydrolipoylprotein + glutaryl-CoA(5-) <-> CoA + [Dihydrolipoyllysine-residue succinyltransferase] S-glutaryldihydrolipoyllysine  (intracellular)
   Genes: Alvin_0292

6. L-lysine carboxy-lyase (cadaverine-forming), EC 4.1.1.18
   H(+) + L-lysinium(1+) <-> CO(2) + cadaverine  (intracellular)
   Genes: MetaCyc_GCJK_2104_MONOMER

7. L-Lysine 2,3-aminomutase, EC 5.4.3.2
   L-lysinium(1+) <-> (3S)-3,6-diammoniohexanoate  (intracellular)
   Genes: MetaCyc_GCJK_1783_MONOMER

8. (3S)-3,6-Diaminohexanoate 5,6-aminomutase, EC 5.4.3.3
   (3S)-3,6-diammoniohexanoate <-> (3S,5S)-3,5-diammoniohexanoate  (intracellular)

9. L-erythro-3,5-diaminohexanoate:NAD+ oxidoreductase (deaminating), EC 1.4.1.11, 1.4.1.-
   H(+) + NADH(2-) + NH4(+) + (5S)-5-amino-3-oxohexanoic acid zwitterion <-> (3S,5S)-3,5-diammoniohexanoate + H2O + NAD(+)  (intracellular)

10. N6-(L-1,3-Dicarboxypropyl)-L-lysine:NAD+ oxidoreductase, EC 1.5.1.9
   H2O + L-saccharopine + NAD(+) <-> H(+) + NADH(2-) + allysine zwitterion + L-glutamate  (intracellular)
   Genes: MetaCyc_GCJK_2103_MONOMER

11. L-3-Aminobutyryl-CoA ammonia-lyase, EC 4.3.1.14
   NH4(+) + crotonoyl-CoA(4-) <-> L-3-aminobutanoyl-CoA(3-)  (intracellular)

Genes: Alvin_0063, Alvin_2865, Alvin_1066, Alvin_0293, Alvin_0292, MetaCyc_GCJK_1783_MONOMER, MetaCyc_GCJK_2103_MONOMER, MetaCyc_GCJK_2104_MONOMER